A KEGG organism pathway
Organism: Psychrobacter sp. P2G3 (Prokaryotes > Bacteria > other Gammaproteobacteria > Psychrobacter)
Derived from the reference map by orthology, which does not show that the pathway is active here.

[Reactions]
* D-Mannose 6-phosphate <=> D-Mannose 1-phosphate (R01818, EC 5.4.2.8). Catalysed by phosphomannomutase: AK823_00725; phosphomannomutase / phosphoglucomutase: AK823_03420.
* D-Fructose 1,6-bisphosphate => D-Fructose 6-phosphate. D-Fructose 1,6-bisphosphate + H2O <=> D-Fructose 6-phosphate + Orthophosphate (R00762, EC 3.1.3.11). Catalysed by fructose-1,6-bisphosphatase I: AK823_03140.
* D-Fructose 1,6-bisphosphate <=> D-Glyceraldehyde 3-phosphate. D-Fructose 1,6-bisphosphate <=> Glycerone phosphate + D-Glyceraldehyde 3-phosphate (R01068, EC 4.1.2.13). Catalysed by fructose-bisphosphate aldolase, class I: AK823_00520; fructose-bisphosphate aldolase, class II: AK823_03955.
* D-Glyceraldehyde 3-phosphate <=> Glycerone phosphate (R01015, EC 5.3.1.1). Catalysed by triosephosphate isomerase (TIM): AK823_00380.
* D-Fructose 1-phosphate <=> Glycerone phosphate + D-Glyceraldehyde (R02568, EC 4.1.2.13). Catalysed by fructose-bisphosphate aldolase, class I: AK823_00520; fructose-bisphosphate aldolase, class II: AK823_03955.

Name of this pathway: Fructose and mannose metabolism - Psychrobacter sp. P2G3
KEGG pathway pspg00051
Class: Metabolism > Carbohydrate metabolism
